One subsystem of AGORA 1.03 Ruminococcus torques L2-14, a genome-scale metabolic model of Ruminococcus torques L2-14: 21 reactions and 13 genes.

1. 4-amino-4-deoxychorismate synthase, EC 2.6.1.85
   chorismate + L-glutamine → 4-amino-4-deoxychorismate + L-glutamate(1-)  (cytosol)
   Genes: 657313.3.peg.458

2. dihydrofolate synthase, EC 6.3.2.12, 6.3.2.17
   ATP + Dihydropteroate + L-glutamate(1-) → ADP + 7,8-Dihydrofolate + H+ + phosphate  (cytosol)
   Genes: 657313.3.peg.149 or 657313.3.peg.566

3. dihydrofolate reductase
   7,8-Dihydrofolate + NADP+ ⇌ Folate + NADPH  (cytosol)
   Genes: 657313.3.peg.2294

4. Dihydrofolate Reductase, EC 1.5.1.3
   7,8-Dihydrofolate + H+ + NADPH ⇌ NADP+ + 5,6,7,8-Tetrahydrofolate  (cytosol)
   Genes: 657313.3.peg.2294

5. TetrahydrofolateL-glutamate gamma-ligase (ADP-forming), EC 6.3.2.17
   ATP + L-glutamate(1-) + 5,6,7,8-Tetrahydrofolate → ADP + H+ + phosphate + Tetrahydrofolyl-[Glu](2)  (cytosol)
   Genes: 657313.3.peg.149 or 657313.3.peg.566

6. Formate-Tetrahydrofolate Ligase
   ATP + Formate + 5,6,7,8-Tetrahydrofolate → 10-Formyltetrahydrofolate + ADP + phosphate  (cytosol)
   Genes: 657313.3.peg.2078

7. Folylpolyglutamate Synthetase (10Fthf)
   10-Formyltetrahydrofolate + ATP + 4 L-glutamate(1-) → 10-formyltetrahydrofolate-[Glu](5) + ADP + 3 H2O + H+ + phosphate  (cytosol)
   Genes: 657313.3.peg.149 or 657313.3.peg.566

8. Methenyltetrahydrofolate Cyclohydrolase, EC 1.5.1.15, 3.5.4.9
   H2O + 5,10-Methenyltetrahydrofolate ⇌ 10-Formyltetrahydrofolate + H+  (cytosol)
   Genes: 657313.3.peg.2077 and 657313.3.peg.2078

9. alkaline phosphatase (Dihydroneopterin), EC 3.1.3.1
   7,8-dihydroneopterin 3-triphosphate(4-) + 3 H2O → Dihydroneopterin + 2 H+ + 3 phosphate  (cytosol)
   Genes: 657313.3.peg.151

10. Meso-diaminopimelate D-dehydrogenase
   meso-2,6-Diaminoheptanedioate + H2O + NADP+ ⇌ H+ + L-2-Amino-6-oxopimelate + NADPH + Ammonium  (cytosol)
   Genes: 657313.3.peg.2482

11. dihydropteroate synthase
   2-Amino-4-hydroxy-6-hydroxymethyl-7,8-dihydropteridine + 4-Aminobenzoate → Dihydropteroate + H2O  (cytosol)
   Genes: 657313.3.peg.152

12. 5-Formethyltetrahydrofolate Cyclo-Ligase, EC 6.3.3.2
   5-formyltetrahydrofolate(2-) + ATP → ADP + 5,10-Methenyltetrahydrofolate + phosphate  (cytosol)
   Genes: 657313.3.peg.1320

13. Methylenetetrahydrofolate Dehydrogenase (NADP), EC 1.5.1.5
   5,10-Methylenetetrahydrofolate + NADP+ ⇌ 5,10-Methenyltetrahydrofolate + NADPH  (cytosol)
   Genes: 657313.3.peg.2077

14. 2-amino-4-hydroxy-6-hydroxymethyldihydropteridine diphosphokinase
   2-Amino-4-hydroxy-6-hydroxymethyl-7,8-dihydropteridine + ATP → 2-Amino-4-hydroxy-6-hydroxymethyl-7,8-dihydropteridine diphosphate + AMP + H+  (cytosol)
   Genes: 657313.3.peg.153

15. dihydropteroate synthase, EC 2.5.1.15
   2-Amino-4-hydroxy-6-hydroxymethyl-7,8-dihydropteridine diphosphate + 4-Aminobenzoate → Dihydropteroate + Diphosphate  (cytosol)
   Genes: 657313.3.peg.152

16. methylenetetrahydrofolate reductase NADPH2
   5-Methyltetrahydrofolate + NADP+ ⇌ 2 H+ + 5,10-Methylenetetrahydrofolate + NADPH  (cytosol)
   Genes: 657313.3.peg.1810

17. 5-Methyltetrahydrofolate:NAD+ Oxidoreductase / Ec:1.5.1.20
   5-Methyltetrahydrofolate + NAD+ ⇌ 2 H+ + 5,10-Methylenetetrahydrofolate + NADH  (cytosol)
   Genes: 657313.3.peg.1810

18. GTP 7, 8-8, 9-Dihydrolase, EC 3.5.4.16
   GTP + H2O → Formamidopyrimidine nucleoside triphosphate  (cytosol)
   Genes: 657313.3.peg.150

19. Formamidopyrimidine Nucleoside Triphosphate 7, 8-8, 9-Dihydrolase, EC 3.5.4.16
   Formamidopyrimidine nucleoside triphosphate + H2O → 2,5-Diaminopyrimidine nucleoside triphosphate + Formate + H+  (cytosol)
   Genes: 657313.3.peg.150

20. GTP 7, 8-8, 9-Dihydrolase, EC 3.5.4.16
   2,5-Diaminopyrimidine nucleoside triphosphate → 2,5-Diamino-6-(5-triphosphoryl-3,4-trihydroxy-2-oxopentyl)- amino-4-oxopyrimidine  (cytosol)
   Genes: 657313.3.peg.150

21. 2-Amino-4-Hydroxy-6- (Erythro-1, 2, 3-Trihydroxypropyl) Dihydropteridine Triphosphate 7, 8-8, 9-Dihydrolase, EC 3.5.4.16
   7,8-dihydroneopterin 3-triphosphate(4-) + H2O → 2,5-Diamino-6-(5-triphosphoryl-3,4-trihydroxy-2-oxopentyl)- amino-4-oxopyrimidine  (cytosol)
   Genes: 657313.3.peg.150

Genes: 657313.3.peg.458, 657313.3.peg.151, 657313.3.peg.2482, 657313.3.peg.2294, 657313.3.peg.149, 657313.3.peg.566, 657313.3.peg.152, 657313.3.peg.1320, 657313.3.peg.2078, 657313.3.peg.153, 657313.3.peg.1810, 657313.3.peg.2077, 657313.3.peg.150

Subsystem: Folate metabolism